AGORA2 Pseudomonas aeruginosa CI27: Transport, extracellular
Organism: Pseudomonas aeruginosa CI27
4 reactions and 2 genes.
Reactions are grouped by the subsystem they have in other AGORA2 strains.

1. N(alpha)-Benzyloxycarbonyl-L-leucine diffusion extracellular to periplasm
   N(alpha)-Benzyloxycarbonyl-L-leucine [extracellular] ⇌ N(alpha)-Benzyloxycarbonyl-L-leucine [periplasm]

2. Benzamide diffusion extracellular to periplasm
   Benzamide [extracellular] ⇌ Benzamide [periplasm]

3. NADH:flavorubredoxin oxidoreductase, EC 1.7.1.14
   H+ + NADH + 2 Nitric oxide → H2O + Nitrous oxide + NAD+  (cytoplasm)
   Genes: PACI27_RS02820 or PACI27_RS02825

4. Toluene diffusion extracellular to periplasm
   Toluene [extracellular] ⇌ Toluene [periplasm]